# Base excision repair - Synechococcus sp. LA31
KEGG pathway synl03410
Organism: Synechococcus sp. LA31 (Prokaryotes > Bacteria > Cyanobacteriota > Synechococcus)
The steps and any description are KEGG's general ones. This genome's genes are matched to them by orthology.
Only part of this genome's gene assignments is listed here.
Class: Genetic Information Processing > Replication and repair

## Genes
  xth (KJJ24_00705): (GenBank) exodeoxyribonuclease III [K01142; EC 3.1.11.2]
  ligA (KJJ24_12560): (GenBank) NAD-dependent DNA ligase LigA [K01972; EC 6.5.1.2]
  polA (KJJ24_00550): DNA polymerase I [K02335; EC 2.7.7.7]
  mutY (KJJ24_11170): (GenBank) A/G-specific adenine glycosylase [K03575; EC 3.2.2.31]
  KJJ24_10165: DNA-3-methyladenine glycosylase [K03652; EC 3.2.2.21]
  recJ (KJJ24_05370): single-stranded-DNA-specific exonuclease [K07462; EC 3.1.-.-]
  KJJ24_13750: DNA-formamidopyrimidine glycosylase [K10563; EC 3.2.2.23, 4.2.99.18]
  nth (KJJ24_10085): (GenBank) endonuclease III [K10773; EC 3.2.2.-, 4.2.99.18]
  KJJ24_05515: uracil-DNA glycosylase [K21929; EC 3.2.2.27]
